Bacterial chemotaxis - Amycolatopsis sp. FBCC-B4732
KEGG pathway aprt02030
Organism: Amycolatopsis sp. FBCC-B4732 (Prokaryotes > Bacteria > Actinomycetota > Amycolatopsis)
Projected from a reference pathway through KEGG orthologs, so not all of it need apply to this organism.
Only part of this genome's gene assignments is listed here.
Class: Cellular Processes > Cell motility

Interactions and regulation (reference wiring, genes placed by orthology):
- Key: -> activation, -| inhibition, => induced expression, =| repressed expression, --- binding, -+- dissociation, ..> indirect effect, -/- lost interaction, ... state change.
- D-Ribose -> MUY14_10885 [rbsB]/MUY14_27305 [rbsB]

Genes:
- MUY14_10885: substrate-binding domain-containing protein [K10439]
- MUY14_27305: sugar ABC transporter substrate-binding protein [K10439]
